One subsystem of Path2Models BMID000000142715, a genome-scale metabolic model of Desulfitobacterium dehalogenans (strain ATCC 51507 / DSM 9161 / JW/IU-DC1): 9 reactions and 7 genes.
The model assigns no subsystems; reactions are grouped by the KEGG pathway of their KEGG reaction, so a group may be only a fragment of its pathway. Arrows are two-way because the pipeline did not curate directions.

1. alpha-D-Glucose 1-phosphate 1,6-phosphomutase, EC 5.4.2.10, 5.4.2.2, 5.4.2.5, 5.4.2.6, 5.4.2.8
   alpha-D-glucose 6-phosphate(2-) <=> alpha-D-glucose 1-phosphate(2-)  (intracellular)
   Genes: Desde_2272

2. UTP:alpha-D-glucose-1-phosphate uridylyltransferase, EC 2.7.7.9
   H(+) + diphosphate(3-) + UDP-D-glucose(2-) <=> H(+) + UTP (3-) + alpha-D-glucose 1-phosphate(2-)  (intracellular)
   Genes: Desde_3874

3. UTP:D-Tagatose 6-phosphate 1-phosphotransferase, EC 2.7.1.11
   2 H(+) + D-tagatose 1,6-bisphosphate + UDP <=> UTP (3-) + D-tagatofuranose 6-phosphate(2-)  (intracellular)
   Genes: Desde_2015 or Desde_2462

4. ATP:D-tagatose-6-phosphate 1-phosphotransferase, EC 2.7.1.11, 2.7.1.144, 2.7.1.145, 2.7.1.56
   H(+) + D-tagatose 1,6-bisphosphate + ADP <=> ATP + D-tagatofuranose 6-phosphate(2-)  (intracellular)
   Genes: Desde_2015 or Desde_2462

5. CTP:D-Tagatose 6-phosphate 1-phosphotransferase, EC 2.7.1.11
   2 H(+) + D-tagatose 1,6-bisphosphate + CDP <=> CTP(3-) + D-tagatofuranose 6-phosphate(2-)  (intracellular)
   Genes: Desde_2015 or Desde_2462

6. ITP:D-Tagatose 6-phosphate 1-phosphotransferase, EC 2.7.1.11
   2 H(+) + D-tagatose 1,6-bisphosphate + IDP <=> ITP(3-) + D-tagatofuranose 6-phosphate(2-)  (intracellular)
   Genes: Desde_2015 or Desde_2462

7. ATP:alpha-D-glucose 6-phosphotransferase, EC 2.7.1.1, 2.7.1.2
   H(+) + alpha-D-glucose 6-phosphate(2-) + ADP <=> ATP + alpha-D-glucose  (intracellular)
   Genes: Desde_2630

8. alpha-D-Glucose 6-phosphate phosphohydrolase, EC 3.1.3.9
   H2O + alpha-D-glucose 6-phosphate(2-) <=> phosphate + alpha-D-glucose  (intracellular)
   Genes: Desde_2630

9. UDP-glucose 4-epimerase, EC 5.1.3.2
   UDP-D-glucose(2-) <=> UDP-alpha-D-galactose  (intracellular)
   Genes: Desde_3142 or Desde_3827

Genes: Desde_2272, Desde_2630, Desde_3874, Desde_2015, Desde_2462, Desde_3142, Desde_3827

Subsystem: Galactose metabolism